One subsystem of AGORA2 Lysinibacillus sphaericus C3 41, a genome-scale metabolic model of Lysinibacillus sphaericus C3 41, version 2.01: 176 reactions and 166 genes (part 2 of 2).
Reactions are grouped by the subsystem they have in other AGORA2 strains.

reaction | equation | compartment | EC | gene rule | PMID
Gly-Cys ABC transporter | ATP [cytoplasm] + Gly-Cys [extracellular] + H2O [cytoplasm] → ADP [cytoplasm] + Gly-Cys [cytoplasm] + H+ [cytoplasm] + phosphate [cytoplasm] | several | - | g.1506.peg.412 or g.1506.peg.3375 or g.1506.peg.1155 or g.1506.peg.2770 or g.1506.peg.3454 or g.1506.peg.1871 or g.1506.peg.626 or g.1506.peg.4394 or g.1506.peg.1300 or g.1506.peg.422 or g.1506.peg.133 or g.1506.peg.1811 or g.1506.peg.1562 or g.1506.peg.2901 or g.1506.peg.181 or g.1506.peg.325 or g.1506.peg.1529 or g.1506.peg.4072 or g.1506.peg.2641 or g.1506.peg.3516 or g.1506.peg.1993 or g.1506.peg.1720 or g.1506.peg.3393 or g.1506.peg.1597 or g.1506.peg.3531 or g.1506.peg.1073 or g.1506.peg.4498 or g.1506.peg.1305 or g.1506.peg.2139 or g.1506.peg.3154 or g.1506.peg.1467 or g.1506.peg.571 or g.1506.peg.290 | -
Glycerol Transport via Channel | Glycerol [cytoplasm] ⇌ Glycerol [extracellular] | several | - | g.1506.peg.3724 | -
Glycyl-L-glutamine transport via ABC system | ATP [cytoplasm] + Glycyl-L-glutamine [extracellular] + H2O [cytoplasm] → ADP [cytoplasm] + Glycyl-L-glutamine [cytoplasm] + H+ [cytoplasm] + phosphate [cytoplasm] | several | - | g.1506.peg.412 or g.1506.peg.3375 or g.1506.peg.2770 or g.1506.peg.1155 or g.1506.peg.626 or g.1506.peg.1871 or g.1506.peg.3454 or g.1506.peg.1300 or g.1506.peg.4394 or g.1506.peg.2901 or g.1506.peg.422 or g.1506.peg.1811 or g.1506.peg.133 or g.1506.peg.1562 or g.1506.peg.1597 or g.1506.peg.1720 or g.1506.peg.1993 or g.1506.peg.3516 or g.1506.peg.2641 or g.1506.peg.3393 or g.1506.peg.4072 or g.1506.peg.181 or g.1506.peg.1529 or g.1506.peg.325 or g.1506.peg.1305 or g.1506.peg.1073 or g.1506.peg.4498 or g.1506.peg.3531 or g.1506.peg.1467 or g.1506.peg.2139 or g.1506.peg.3154 or g.1506.peg.290 or g.1506.peg.571 | -
Glycyl-L-glutamate transport via ABC system | ATP [cytoplasm] + Glycyl-L-glutamate [extracellular] + H2O [cytoplasm] → ADP [cytoplasm] + Glycyl-L-glutamate [cytoplasm] + H+ [cytoplasm] + phosphate [cytoplasm] | several | - | g.1506.peg.4394 or g.1506.peg.1300 or g.1506.peg.1871 or g.1506.peg.3454 or g.1506.peg.626 or g.1506.peg.3375 or g.1506.peg.1155 or g.1506.peg.2770 or g.1506.peg.412 or g.1506.peg.2901 or g.1506.peg.422 or g.1506.peg.1562 or g.1506.peg.133 or g.1506.peg.1811 or g.1506.peg.181 or g.1506.peg.325 or g.1506.peg.1529 or g.1506.peg.4072 or g.1506.peg.1993 or g.1506.peg.1720 or g.1506.peg.2641 or g.1506.peg.3516 or g.1506.peg.3393 or g.1506.peg.1597 or g.1506.peg.1305 or g.1506.peg.4498 or g.1506.peg.1073 or g.1506.peg.3531 or g.1506.peg.571 or g.1506.peg.290 or g.1506.peg.1467 or g.1506.peg.3154 or g.1506.peg.2139 | -
Transport of Glycylleucine by the Apical Pept1 Amino Acid Transporters | Glycylleucine [extracellular] + H+ [extracellular] → Glycylleucine [cytoplasm] + H+ [cytoplasm] | several | - | g.1506.peg.626 or g.1506.peg.1871 or g.1506.peg.3454 or g.1506.peg.4394 or g.1506.peg.1300 or g.1506.peg.412 or g.1506.peg.3375 or g.1506.peg.2770 or g.1506.peg.1155 or g.1506.peg.1562 or g.1506.peg.1811 or g.1506.peg.133 or g.1506.peg.422 or g.1506.peg.2901 or g.1506.peg.181 or g.1506.peg.1529 or g.1506.peg.325 or g.1506.peg.4072 or g.1506.peg.1720 or g.1506.peg.1993 or g.1506.peg.2641 or g.1506.peg.3516 or g.1506.peg.3393 or g.1506.peg.1597 or g.1506.peg.1305 or g.1506.peg.4498 or g.1506.peg.1073 or g.1506.peg.3531 or g.1506.peg.290 or g.1506.peg.571 or g.1506.peg.2139 or g.1506.peg.3154 or g.1506.peg.1467 | -
Glycyl-L-methionine transport via ABC system | ATP [cytoplasm] + Glycyl-L-methionine [extracellular] + H2O [cytoplasm] → ADP [cytoplasm] + Glycyl-L-methionine [cytoplasm] + H+ [cytoplasm] + phosphate [cytoplasm] | several | - | g.1506.peg.1871 or g.1506.peg.3454 or g.1506.peg.626 or g.1506.peg.4394 or g.1506.peg.1300 or g.1506.peg.412 or g.1506.peg.1155 or g.1506.peg.2770 or g.1506.peg.3375 or g.1506.peg.422 or g.1506.peg.1562 or g.1506.peg.133 or g.1506.peg.1811 or g.1506.peg.2901 or g.1506.peg.3516 or g.1506.peg.2641 or g.1506.peg.1993 or g.1506.peg.1720 or g.1506.peg.3393 or g.1506.peg.1597 or g.1506.peg.181 or g.1506.peg.1529 or g.1506.peg.325 or g.1506.peg.4072 or g.1506.peg.1073 or g.1506.peg.4498 or g.1506.peg.3531 or g.1506.peg.1305 or g.1506.peg.571 or g.1506.peg.290 or g.1506.peg.3154 or g.1506.peg.2139 or g.1506.peg.1467 | -
Glycyl-L-phenylalanine transport via ABC system | ATP [cytoplasm] + Glycylphenylalanine [extracellular] + H2O [cytoplasm] → ADP [cytoplasm] + Glycylphenylalanine [cytoplasm] + H+ [cytoplasm] + phosphate [cytoplasm] | several | - | g.1506.peg.4394 or g.1506.peg.1300 or g.1506.peg.3454 or g.1506.peg.1871 or g.1506.peg.626 or g.1506.peg.3375 or g.1506.peg.2770 or g.1506.peg.1155 or g.1506.peg.412 or g.1506.peg.1811 or g.1506.peg.133 or g.1506.peg.1562 or g.1506.peg.422 or g.1506.peg.2901 or g.1506.peg.4072 or g.1506.peg.181 or g.1506.peg.1529 or g.1506.peg.325 or g.1506.peg.1597 or g.1506.peg.2641 or g.1506.peg.3516 or g.1506.peg.1720 or g.1506.peg.1993 or g.1506.peg.3393 or g.1506.peg.4498 or g.1506.peg.1073 or g.1506.peg.3531 or g.1506.peg.1305 or g.1506.peg.1467 or g.1506.peg.2139 or g.1506.peg.3154 or g.1506.peg.290 or g.1506.peg.571 | -
Glycyl-L-proline transport via ABC system | ATP [cytoplasm] + Glycylproline [extracellular] + H2O [cytoplasm] → ADP [cytoplasm] + Glycylproline [cytoplasm] + H+ [cytoplasm] + phosphate [cytoplasm] | several | - | g.1506.peg.3454 or g.1506.peg.1871 or g.1506.peg.626 or g.1506.peg.4394 or g.1506.peg.1300 or g.1506.peg.412 or g.1506.peg.2770 or g.1506.peg.1155 or g.1506.peg.3375 or g.1506.peg.2901 or g.1506.peg.133 or g.1506.peg.1811 or g.1506.peg.1562 or g.1506.peg.422 or g.1506.peg.1597 or g.1506.peg.3516 or g.1506.peg.2641 or g.1506.peg.1993 or g.1506.peg.1720 or g.1506.peg.3393 or g.1506.peg.4072 or g.1506.peg.181 or g.1506.peg.1529 or g.1506.peg.325 or g.1506.peg.1305 or g.1506.peg.3531 or g.1506.peg.4498 or g.1506.peg.1073 or g.1506.peg.1467 or g.1506.peg.2139 or g.1506.peg.3154 or g.1506.peg.290 or g.1506.peg.571 | -
Glycyl-L-tyrosine transport via ABC system | ATP [cytoplasm] + Glycyl-L-tyrosine [extracellular] + H2O [cytoplasm] → ADP [cytoplasm] + Glycyl-L-tyrosine [cytoplasm] + H+ [cytoplasm] + phosphate [cytoplasm] | several | - | g.1506.peg.626 or g.1506.peg.1871 or g.1506.peg.3454 or g.1506.peg.4394 or g.1506.peg.1300 or g.1506.peg.412 or g.1506.peg.1155 or g.1506.peg.2770 or g.1506.peg.3375 or g.1506.peg.422 or g.1506.peg.1562 or g.1506.peg.133 or g.1506.peg.1811 or g.1506.peg.2901 or g.1506.peg.1529 or g.1506.peg.325 or g.1506.peg.181 or g.1506.peg.4072 or g.1506.peg.3393 or g.1506.peg.2641 or g.1506.peg.3516 or g.1506.peg.1993 or g.1506.peg.1720 or g.1506.peg.1597 or g.1506.peg.1305 or g.1506.peg.1073 or g.1506.peg.4498 or g.1506.peg.3531 or g.1506.peg.3154 or g.1506.peg.2139 or g.1506.peg.1467 or g.1506.peg.290 or g.1506.peg.571 | -
Glycine Reversible Transport via Proton Symport | Glycine [extracellular] + H+ [extracellular] ⇌ Glycine [cytoplasm] + H+ [cytoplasm] | several | - | g.1506.peg.2338 | -
guanine transport in via proton symport | Guanine [extracellular] + H+ [extracellular] → Guanine [cytoplasm] + H+ [cytoplasm] | several | - | - | -
H2O Transport via Diffusion | H2O [extracellular] ⇌ H2O [cytoplasm] | several | - | - | -
h2s transport (diffusion) | Hydrogen sulfide [extracellular] ⇌ Hydrogen sulfide [cytoplasm] | several | - | - | -
Heme transport via ABC system | ATP [cytoplasm] + H2O [cytoplasm] + Protoheme [extracellular] → ADP [cytoplasm] + H+ [cytoplasm] + Protoheme [cytoplasm] + phosphate [cytoplasm] | several | 3.6.3.41 | - | -
Mercury (Hg+2) ABC transporter | ATP [cytoplasm] + H2O [cytoplasm] + Hg2+ [cytoplasm] → ADP [cytoplasm] + H+ [cytoplasm] + Hg2+ [extracellular] + phosphate [cytoplasm] | several | - | g.1506.peg.3286 or g.1506.peg.1488 or g.1506.peg.3859 | -
Hypoxanthine transport irreversible | Hypoxanthine [extracellular] → Hypoxanthine [cytoplasm] | several | - | g.1506.peg.2202 or g.1506.peg.2630 | -
L-isoleucine transport via ABC system | ATP [cytoplasm] + H2O [cytoplasm] + L-isoleucine [extracellular] → ADP [cytoplasm] + H+ [cytoplasm] + L-isoleucine [cytoplasm] + phosphate [cytoplasm] | several | - | g.1506.peg.4148 or g.1506.peg.4200 or g.1506.peg.4035 or g.1506.peg.4707 or g.1506.peg.4178 | -
L-isoleucine reversible transport via proton symport | H+ [extracellular] + L-isoleucine [extracellular] ⇌ H+ [cytoplasm] + L-isoleucine [cytoplasm] | several | - | g.1506.peg.1775 or g.1506.peg.1580 or g.1506.peg.492 or g.1506.peg.74 | -
Inosine Transport in via Proton Symport, Reversible | H+ [extracellular] + Inosine [extracellular] ⇌ H+ [cytoplasm] + Inosine [cytoplasm] | several | - | g.1506.peg.3339 or g.1506.peg.3839 | -
L-leucine transport via ABC system | ATP [cytoplasm] + H2O [cytoplasm] + L-leucine [extracellular] → ADP [cytoplasm] + H+ [cytoplasm] + L-leucine [cytoplasm] + phosphate [cytoplasm] | several | - | g.1506.peg.4148 or g.1506.peg.4200 or g.1506.peg.4035 or g.1506.peg.4707 or g.1506.peg.4178 | -
L-leucine reversible transport via proton symport | H+ [extracellular] + L-leucine [extracellular] ⇌ H+ [cytoplasm] + L-leucine [cytoplasm] | several | - | g.1506.peg.492 or g.1506.peg.1580 or g.1506.peg.1775 or g.1506.peg.74 | -
L-Lactate Reversible Transport via Proton Symport | H+ [extracellular] + L-lactate [extracellular] ⇌ H+ [cytoplasm] + L-lactate [cytoplasm] | several | - | g.1506.peg.2612 | -
maltose transport via ABC system | ATP [cytoplasm] + H2O [cytoplasm] + Maltose [extracellular] → ADP [cytoplasm] + H+ [cytoplasm] + Maltose [cytoplasm] + phosphate [cytoplasm] | several | 3.6.3.19 | g.1506.peg.650 | -
maltose transport via PEP:Pyr PTS | Maltose [extracellular] + Phosphoenolpyruvate [cytoplasm] → Maltose 6-phosphate [cytoplasm] + Pyruvate [cytoplasm] | several | - | (g.1506.peg.1994 or g.1506.peg.1900) and unknown genes | -
Malate transport via proton symport (2 H) | 2 H+ [extracellular] + L-malate [extracellular] → 2 H+ [cytoplasm] + L-malate [cytoplasm] | several | - | g.1506.peg.3446 | -
L-malate reversible transport via proton symport | H+ [extracellular] + L-malate [extracellular] ⇌ H+ [cytoplasm] + L-malate [cytoplasm] | several | - | g.1506.peg.311 | -
D-mannose transport via PEP:Pyr PTS | D-Mannose [extracellular] + Phosphoenolpyruvate [cytoplasm] → D-Mannose 6-phosphate [cytoplasm] + Pyruvate [cytoplasm] | several | - | unknown genes and (g.1506.peg.1994 or g.1506.peg.1900) | -
L-methionyl-L-alanine transport via ABC system | ATP [cytoplasm] + H2O [cytoplasm] + L-methionyl-L-alanine [extracellular] → ADP [cytoplasm] + H+ [cytoplasm] + L-methionyl-L-alanine [cytoplasm] + phosphate [cytoplasm] | several | - | g.1506.peg.4394 or g.1506.peg.1300 or g.1506.peg.1871 or g.1506.peg.3454 or g.1506.peg.626 or g.1506.peg.1155 or g.1506.peg.2770 or g.1506.peg.3375 or g.1506.peg.412 or g.1506.peg.422 or g.1506.peg.133 or g.1506.peg.1811 or g.1506.peg.1562 or g.1506.peg.2901 or g.1506.peg.1597 or g.1506.peg.3393 or g.1506.peg.2641 or g.1506.peg.3516 or g.1506.peg.1720 or g.1506.peg.1993 or g.1506.peg.4072 or g.1506.peg.1529 or g.1506.peg.325 or g.1506.peg.181 or g.1506.peg.3531 or g.1506.peg.4498 or g.1506.peg.1073 or g.1506.peg.1305 or g.1506.peg.1467 or g.1506.peg.2139 or g.1506.peg.3154 or g.1506.peg.290 or g.1506.peg.571 | -
D-methionine transport via ABC system | ATP [cytoplasm] + H2O [cytoplasm] + D-Methionine [extracellular] → ADP [cytoplasm] + H+ [cytoplasm] + D-Methionine [cytoplasm] + phosphate [cytoplasm] | several | - | unknown gene and (g.1506.peg.4714 or g.1506.peg.135) and (g.1506.peg.4487 or g.1506.peg.373) | -
L-methionine S-oxide transport via ABC system | ATP [cytoplasm] + H2O [cytoplasm] + L-Methionine Sulfoxide [extracellular] → ADP [cytoplasm] + H+ [cytoplasm] + L-Methionine Sulfoxide [cytoplasm] + phosphate [cytoplasm] | several | - | unknown gene and (g.1506.peg.135 or g.1506.peg.4714) and (g.1506.peg.4487 or g.1506.peg.373) | -
L-methionine R-oxide transport via ABC system | ATP [cytoplasm] + H2O [cytoplasm] + L-methionine-R-sulfoxide [extracellular] → ADP [cytoplasm] + H+ [cytoplasm] + L-methionine-R-sulfoxide [cytoplasm] + phosphate [cytoplasm] | several | - | unknown gene and (g.1506.peg.373 or g.1506.peg.4487) and (g.1506.peg.135 or g.1506.peg.4714) | -
L-methionine transport via ABC system | ATP [cytoplasm] + H2O [cytoplasm] + L-methionine [extracellular] → ADP [cytoplasm] + H+ [cytoplasm] + L-methionine [cytoplasm] + phosphate [cytoplasm] | several | - | unknown gene and (g.1506.peg.4487 or g.1506.peg.373) and (g.1506.peg.135 or g.1506.peg.4714) | -
mannitol transport via PEP:Pyr PTS | D-Mannitol [extracellular] + Phosphoenolpyruvate [cytoplasm] → D-Mannitol 1-phosphate [cytoplasm] + Pyruvate [cytoplasm] | several | - | unknown genes and (g.1506.peg.1900 or g.1506.peg.1994) and unknown gene | -
manganese transport via ABC system | ATP [cytoplasm] + H2O [cytoplasm] + Mn2+ [extracellular] → ADP [cytoplasm] + H+ [cytoplasm] + Mn2+ [cytoplasm] + phosphate [cytoplasm] | several | 3.6.3.35 | g.1506.peg.2798 and unknown gene and g.1506.peg.2070 and g.1506.peg.2606 | -
manganese transport in via proton symport | H+ [extracellular] + Mn2+ [extracellular] → H+ [cytoplasm] + Mn2+ [cytoplasm] | several | - | g.1506.peg.4084 | -
molybdate transport via ABC system | ATP [cytoplasm] + H2O [cytoplasm] + Molybdate [extracellular] → ADP [cytoplasm] + H+ [cytoplasm] + Molybdate [cytoplasm] + phosphate [cytoplasm] | several | 3.6.3.29 | g.1506.peg.2422 | -
Nicotinic acid transport by proton symport reversible | H+ [cytoplasm] + Nicotinate [cytoplasm] ⇌ H+ [extracellular] + Nicotinate [extracellular] | several | - | - | -
Sodium Proton Antiporter (H:Na Is 1:1) | H+ [extracellular] + Sodium [cytoplasm] ⇌ H+ [cytoplasm] + Sodium [extracellular] | several | - | (unknown gene and g.1506.peg.4541 and g.1506.peg.4611 and g.1506.peg.4097 and g.1506.peg.4224 and g.1506.peg.4834 and g.1506.peg.4015) or (unknown gene and g.1506.peg.4435) | -
Transport of Ammonium ion | Ammonium [extracellular] ⇌ Ammonium [cytoplasm] | several | 3.2.1.18 | - | -
O2 Transport (Diffusion) | O2 [extracellular] ⇌ O2 [cytoplasm] | several | - | - | -
Oxalate secretion by diffusion | oxalate(2-) [cytoplasm] → oxalate(2-) [extracellular] | several | - | - | -
Lead (Pb+2) ABC transporter | ATP [cytoplasm] + H2O [cytoplasm] + Lead [cytoplasm] → ADP [cytoplasm] + H+ [cytoplasm] + Lead [extracellular] + phosphate [cytoplasm] | several | - | g.1506.peg.1488 or g.1506.peg.3286 or g.1506.peg.3859 | -
L-phenylalanine reversible transport via proton symport | H+ [extracellular] + L-phenylalanine [extracellular] ⇌ H+ [cytoplasm] + L-phenylalanine [cytoplasm] | several | - | unknown gene and g.1506.peg.4351 | -
phosphate transport via ABC system | ATP [cytoplasm] + H2O [cytoplasm] + phosphate [extracellular] → ADP [cytoplasm] + H+ [cytoplasm] + 2 phosphate [cytoplasm] | several | 3.6.3.27 | g.1506.peg.3515 and g.1506.peg.3385 and g.1506.peg.3935 and g.1506.peg.3660 | -
PIt6b irreversible | H+ [extracellular] + phosphate [extracellular] → H+ [cytoplasm] + phosphate [cytoplasm] | several | - | g.1506.peg.3265 or g.1506.peg.1878 | -
PIt7ir | 3 Sodium [extracellular] + phosphate [extracellular] → 3 Sodium [cytoplasm] + phosphate [cytoplasm] | several | - | g.1506.peg.3413 or g.1506.peg.1655 or g.1506.peg.3089 | -
Pantothenate sodium symporter | Sodium [extracellular] + (R)-Pantothenate [extracellular] → Sodium [cytoplasm] + (R)-Pantothenate [cytoplasm] | several | - | g.1506.peg.2163 | -
Diphosphate export via proton symport | H+ [cytoplasm] + Diphosphate [cytoplasm] → H+ [extracellular] + Diphosphate [extracellular] | several | - | g.1506.peg.1878 or g.1506.peg.3265 | -
Pyridoxamine transport via ECF transporter | ATP [cytoplasm] + H2O [cytoplasm] + Pyridoxamine [extracellular] → ADP [cytoplasm] + H+ [cytoplasm] + phosphate [cytoplasm] + Pyridoxamine [cytoplasm] | several | - | - | -
Pyridoxine transport via ECF transporter | ATP [cytoplasm] + H2O [cytoplasm] + Pyridoxine [extracellular] → ADP [cytoplasm] + H+ [cytoplasm] + phosphate [cytoplasm] + Pyridoxine [cytoplasm] | several | - | - | -
Pyridoxal transport via ECF transporter | ATP [cytoplasm] + H2O [cytoplasm] + Pyridoxal [extracellular] → ADP [cytoplasm] + H+ [cytoplasm] + phosphate [cytoplasm] + Pyridoxal [cytoplasm] | several | - | - | -
riboflavin transport in via proton symport reversible | H+ [extracellular] + Riboflavin [extracellular] ⇌ H+ [cytoplasm] + Riboflavin [cytoplasm] | several | - | g.1506.peg.169 | -
salicin transport via PEP:Pyr PTS | Phosphoenolpyruvate [cytoplasm] + Salicin [extracellular] → Pyruvate [cytoplasm] + Salicin 6-phosphate [cytoplasm] | several | - | unknown gene and g.1506.peg.3845 and (g.1506.peg.1900 or g.1506.peg.1994) and unknown genes | -
D sorbitol transport via PEPPyr PTS | Phosphoenolpyruvate [cytoplasm] + D-glucitol [extracellular] → Pyruvate [cytoplasm] + D-Sorbitol 6-phosphate [cytoplasm] | several | - | (g.1506.peg.1994 or g.1506.peg.1900) and unknown genes | -
L-serine reversible transport via proton symport | H+ [extracellular] + L-serine [extracellular] ⇌ H+ [cytoplasm] + L-serine [cytoplasm] | several | - | g.1506.peg.2338 | -
Siroheme transport via ABC system | ATP [cytoplasm] + H2O [cytoplasm] + Siroheme [extracellular] → ADP [cytoplasm] + H+ [cytoplasm] + phosphate [cytoplasm] + Siroheme [cytoplasm] | several | - | - | -
sulfate transport in via proton symport | H+ [extracellular] + sulfate [extracellular] ⇌ H+ [cytoplasm] + sulfate [cytoplasm] | several | - | g.1506.peg.4640 or g.1506.peg.1214 or g.1506.peg.3991 | -
spermidine transport via ABC system | ATP [cytoplasm] + H2O [cytoplasm] + Spermidine [extracellular] → ADP [cytoplasm] + H+ [cytoplasm] + phosphate [cytoplasm] + Spermidine [cytoplasm] | several | 3.6.3.31 | - | -
succinate transport via proton symport (2 H) | 2 H+ [extracellular] + Succinate [extracellular] → 2 H+ [cytoplasm] + Succinate [cytoplasm] | several | - | g.1506.peg.3446 | -
succinate transport via proton symport | H+ [extracellular] + Succinate [extracellular] ⇌ H+ [cytoplasm] + Succinate [cytoplasm] | several | - | - | -
sucrose transport via PEP:Pyr PTS | Phosphoenolpyruvate [cytoplasm] + Sucrose [extracellular] → Pyruvate [cytoplasm] + Sucrose 6-phosphate [cytoplasm] | several | 2.7.1.69 | unknown genes and (g.1506.peg.1994 or g.1506.peg.1900) | -
sulfate transport via ABC system | ATP [cytoplasm] + H2O [cytoplasm] + sulfate [extracellular] → ADP [cytoplasm] + H+ [cytoplasm] + phosphate [cytoplasm] + sulfate [cytoplasm] | several | 3.6.3.25 | g.1506.peg.4674 and unknown gene and g.1506.peg.4639 and g.1506.peg.4432 | -
Thymidine Transport in via Proton Symport Reversible | H+ [extracellular] + Thymidine [extracellular] ⇌ H+ [cytoplasm] + Thymidine [cytoplasm] | several | - | g.1506.peg.3339 or g.1506.peg.3839 | -
thiamine transport via ABC system | ATP [cytoplasm] + H2O [cytoplasm] + Thiamin [extracellular] → ADP [cytoplasm] + H+ [cytoplasm] + phosphate [cytoplasm] + Thiamin [cytoplasm] | several | - | unknown gene and g.1506.peg.772 and unknown gene | -
Thiamine Transport in via Proton Antiport | H+ [cytoplasm] + Thiamin [extracellular] ⇌ H+ [extracellular] + Thiamin [cytoplasm] | several | - | g.1506.peg.1658 or g.1506.peg.1599 or g.1506.peg.1085 | -
trehalose transport via PEP:Pyr PTS | Phosphoenolpyruvate [cytoplasm] + Trehalose [extracellular] → Pyruvate [cytoplasm] + alpha,alpha-Trehalose 6-phosphate [cytoplasm] | several | 2.7.1.69 | unknown genes and (g.1506.peg.1900 or g.1506.peg.1994) and unknown gene | -
L-tryptophan reversible transport via proton symport | H+ [extracellular] + L-tryptophan [extracellular] ⇌ H+ [cytoplasm] + L-tryptophan [cytoplasm] | several | - | g.1506.peg.4802 or g.1506.peg.4197 or g.1506.peg.4351 | -
thiosulfate transport via ABC system | ATP [cytoplasm] + H2O [cytoplasm] + thiosulfate(2-) [extracellular] → ADP [cytoplasm] + H+ [cytoplasm] + phosphate [cytoplasm] + thiosulfate(2-) [cytoplasm] | several | 3.6.3.25 | g.1506.peg.4432 | -
uracil transport in via proton symport | H+ [extracellular] + uracil [extracellular] → H+ [cytoplasm] + uracil [cytoplasm] | several | - | g.1506.peg.1599 or g.1506.peg.1658 or g.1506.peg.1085 or g.1506.peg.212 | -
Uridine Transport in via Proton Symport Reversible | H+ [extracellular] + Uridine [extracellular] ⇌ H+ [cytoplasm] + Uridine [cytoplasm] | several | - | g.1506.peg.3339 or g.1506.peg.3839 | -
L-valine transport via ABC system | ATP [cytoplasm] + H2O [cytoplasm] + L-valine [extracellular] → ADP [cytoplasm] + H+ [cytoplasm] + phosphate [cytoplasm] + L-valine [cytoplasm] | several | - | g.1506.peg.4148 or g.1506.peg.4200 or g.1506.peg.4035 or g.1506.peg.4707 or g.1506.peg.4178 | -
L-valine reversible transport via proton symport | H+ [extracellular] + L-valine [extracellular] ⇌ H+ [cytoplasm] + L-valine [cytoplasm] | several | - | g.1506.peg.74 or g.1506.peg.1580 or g.1506.peg.492 or g.1506.peg.1775 | -
xanthine transport in via proton symport | H+ [extracellular] + Xanthine [extracellular] → H+ [cytoplasm] + Xanthine [cytoplasm] | several | - | g.1506.peg.663 or g.1506.peg.997 or g.1506.peg.4230 | -
Major Facilitator (Mfs) Tcdb:2.A.18.6.3 | L-glutamate [extracellular] + Sodium [extracellular] → L-glutamate [cytoplasm] + Sodium [cytoplasm] | several | - | g.1506.peg.1630 or g.1506.peg.1907 or g.1506.peg.2305 | -
Major Facilitator(MFS) TCDB:2.A.1.14.6 | Chloride [extracellular] ⇌ Chloride [cytoplasm] | several | - | - | -
7-Aminoclonazepam transport, reversible, hypothetical reaction | 7-Aminoclonazepam [extracellular] ⇌ 7-Aminoclonazepam [cytoplasm] | several | - | - | -
7-Amino Nitrozepam transport, reversible, hypothetical reaction | 7-Amino Nitrozepam [extracellular] ⇌ 7-Amino Nitrozepam [cytoplasm] | several | - | - | -
Chloramphenicol transport, reversible, hypothetical reaction | Chloramphenicol [extracellular] ⇌ Chloramphenicol [cytoplasm] | several | - | - | -
Clonazepam transport, reversible, hypothetical reaction | Clonazepam [extracellular] ⇌ Clonazepam [cytoplasm] | several | - | - | -
Nitrosochloramphenicol transport, reversible, hypothetical reaction | Nitrosochloramphenicol [extracellular] ⇌ Nitrosochloramphenicol [cytoplasm] | several | - | - | -
Nitrazepam transport, reversible, hypothetical reaction | Nitrazepam, Benzalin, Neozepam [extracellular] ⇌ Nitrazepam, Benzalin, Neozepam [cytoplasm] | several | - | - | -
Copper transport via ABC system | ATP [cytoplasm] + Cu2+ [extracellular] + H2O [cytoplasm] → ADP [cytoplasm] + Cu2+ [cytoplasm] + H+ [cytoplasm] + phosphate [cytoplasm] | several | 3.6.3.4 | g.1506.peg.3859 or g.1506.peg.1488 or g.1506.peg.3286 | -
Copper export via ATPase | ATP [cytoplasm] + Cu2+ [cytoplasm] + H2O [cytoplasm] → ADP [cytoplasm] + Cu2+ [extracellular] + H+ [cytoplasm] + phosphate [cytoplasm] | several | 3.6.3, 3.6.3.4 | g.1506.peg.3286 or g.1506.peg.1488 or g.1506.peg.3859 | -
Fumarate transport via diffusion | Fumarate [cytoplasm] ⇌ Fumarate [extracellular] | several | - | g.1506.peg.3676 or g.1506.peg.311 | -
Fumarate transport via proton symport (2 H) | Fumarate [extracellular] + 2 H+ [extracellular] → Fumarate [cytoplasm] + 2 H+ [cytoplasm] | several | - | g.1506.peg.3446 | -
L-lysine reversible transport via proton symport | H+ [extracellular] + L-lysine [extracellular] ⇌ H+ [cytoplasm] + L-lysine [cytoplasm] | several | - | g.1506.peg.4146 | -
L-lysine transport out via proton antiport (cytoplasm to extracellular) | H+ [extracellular] + L-lysine [cytoplasm] → H+ [cytoplasm] + L-lysine [extracellular] | several | - | g.1506.peg.2754 or g.1506.peg.2353 or g.1506.peg.2586 | -
magnesium transport via ABC system | ATP [cytoplasm] + H2O [cytoplasm] + magnesium [extracellular] → ADP [cytoplasm] + H+ [cytoplasm] + magnesium [cytoplasm] + phosphate [cytoplasm] | several | 3.6.3.2 | - | -
magnesium transport in/out via permease (no H+) | magnesium [cytoplasm] ⇌ magnesium [extracellular] | several | - | g.1506.peg.4708 or g.1506.peg.3710 | -
propionate transport in via proton symport irreversible | H+ [extracellular] + Propionate [extracellular] → H+ [cytoplasm] + Propionate [cytoplasm] | several | - | - | -
Propionate transport via proton symport reversible | H+ [cytoplasm] + Propionate [cytoplasm] ⇌ H+ [extracellular] + Propionate [extracellular] | several | - | - | -

Subsystem: Transport, extracellular